Lactobacillus plantarum strain RI-139 (Tjmoutinho/Lactobacillus): Cysteine and methionine metabolism
Organism: Lactiplantibacillus plantarum
17 reactions and 19 genes.
The model file names no subsystems; reactions are grouped by the subsystem or pathway that their identifiers have in BiGG, VMH, KEGG or MetaCyc, so a group may be only a fragment of its pathway.

reaction | equation | compartment | EC | gene rule | PMID
rxn00423_c: acetyl-CoA:L-serine O-acetyltransferase | Acetyl-CoA + L-Serine => CoA + O-Acetyl-L-serine | cytosol | 2.3.1.30 | 1590_._377_._peg_._1020 | -
rxn01021_c: Methylthioadenosine methylthioribohydrolase | H2O + 5-Methylthioadenosine <=> Adenine + 5-Methylthio-D-ribose | cytosol | 3.2.2.16, 3.2.2.9 | 1590_._377_._peg_._281 and 1590_._377_._peg_._281 | -
rxn00143_c: S-Adenosyl-L-homocysteine homocysteinylribohydrolase | H2O + S-Adenosyl-homocysteine <=> Adenine + S-Ribosylhomocysteine | cytosol | 3.2.2.9 | 1590_._377_._peg_._281 and 1590_._377_._peg_._281 | -
rxn00566_c: L-Cysteine hydrogen-sulfide-lyase (deaminating; pyruvate-forming) | H2O + L-Cysteine => NH3 + Pyruvate + H+ + H2S | cytosol | 4.1.99.1, 4.4.1.1, 4.4.1.28 | 1590_._377_._peg_._1019 | -
rxn05957_c: O4-succinyl-L-homoserine:hydrogen sulfide S-(3-amino-3-carboxypropyl)transferase | H2S + O-Succinyl-L-homoserine => Succinate + Homocysteine | cytosol | 2.5.1.-, 2.5.1.48 | 1590_._377_._peg_._591 | -
rxn00452_c: S-Adenosyl-L-methionine:L-homocysteine S-methyltransferase | S-Adenosyl-L-methionine + Homocysteine => S-Adenosyl-homocysteine + L-Methionine + H+ | cytosol | 2.1.1.10 | 1590_._377_._peg_._1067 | -
rxn00141_c: S-Adenosyl-L-homocysteine hydrolase | H2O + S-Adenosyl-homocysteine <=> Homocysteine + Adenosine | cytosol | 3.3.1.1 | 1590_._377_._peg_._601 or 1590_._377_._peg_._2403 | -
rxn03052_c: 5-Methyltetrahydropteroyltri-L-glutamate:L-homocysteine S-methyltransferase | Homocysteine + 5-Methyltetrahydropteroyltri-L-glutamate <=> L-Methionine + Tetrahydropteroyltri-L-glutamate | cytosol | 2.1.1.14 | 1590_._377_._peg_._2625 or 1590_._377_._peg_._2964 | -
rxn00126_c: ATP:L-methionine S-adenosyltransferase | H2O + ATP + L-Methionine => Phosphate + PPi + S-Adenosyl-L-methionine + H+ | cytosol | 2.5.1.6 | 1590_._377_._peg_._1070 | -
rxn05108_c: 2-keto-4-methylthiobutyrate transamination | L-Glutamate + 4-methylthio 2-oxobutyrate <=> 2-Oxoglutarate + L-Methionine | cytosol | 2.6.1.5, 2.6.1.57 | 1590_._377_._peg_._1299 | -
rxn00952_c: O-acetyl-L-homoserine:hydrogen sulfide S-(3-amino-3-carboxypropyl)transferase | H2S + O-Acetyl-L-homoserine => Acetate + Homocysteine | cytosol | 2.5.1.49, 4.2.99.10 | 1590_._377_._peg_._591 | -
rxn02302_c: O-Acetyl-L-homoserine succinate-lyase (adding cysteine) | L-Cysteine + O-Acetyl-L-homoserine <=> Acetate + H+ + Cystathionine | cytosol | 2.5.1.48 | 1590_._377_._peg_._512 | -
rxn01303_c: Acetyl-CoA:L-homoserine O-acetyltransferase | Acetyl-CoA + L-Homoserine <=> CoA + O-Acetyl-L-homoserine | cytosol | 2.3.1.31 | 1590_._377_._peg_._1147 | -
rxn06078_c: O-acetyl-L-homoserine acetate-lyase (L-homocysteine forming) | H2S2O3 + O-Acetyl-L-homoserine + trdrd => Acetate + H+ + Sulfite + Homocysteine + trdox | cytosol | - | 1590_._377_._peg_._591 | -
rxn02228_c: 3-Mercaptolactate:NAD+ oxidoreductase | NAD + 3-Mercaptolactate <=> NADH + H+ + Mercaptopyruvate | cytosol | 1.1.1.27 | 1590_._377_._peg_._1079 or 1590_._377_._peg_._1137 or 1590_._377_._peg_._1289 or 1590_._377_._peg_._1765 or 1590_._377_._peg_._1974 | -
rxn01304_c: Succinyl-CoA:L-homoserine O-succinyltransferase | Succinyl-CoA + L-Homoserine => CoA + O-Succinyl-L-homoserine | cytosol | 2.3.1.46 | 1590_._377_._peg_._590 | -
rxn00740_c: O-Succinyl-L-homoserine succinate-lyase (deaminating; 2-oxobutanoate-forming) | H2O + O-Succinyl-L-homoserine => NH3 + Succinate + H+ + 2-Oxobutyrate | cytosol | 2.5.1.48, 4.3.1.- | 1590_._377_._peg_._512 | -